# De Novo Triacylglycerol Biosynthesis TG(8:0/a-21:0/i-22:0) (SMP0102962, PW104002)

Organism: Mus musculus
Category: Metabolic
Propagated by homology from PW038389

## Description
A triglyceride (TG, triacylglycerol, TAG, or triacylglyceride) is an ester derived from glycerol and three fatty acids. Triglycerides are the main constituents of body fat in humans and other animals, as well as vegetable fat. They are also present in the blood to enable the bidirectional transference of adipose fat and blood glucose from the liver, and are a major component of human skin oils (Wikipedia). De novo biosynthesis of triglycerides is also known as the phosphatidic acid pathway, and it is mainly associated with the liver and adipose tissue. All membrane-localized enzymes are coloured dark green in the image. First, dihydroxyacetone phosphate (or glycerone phosphate) from glycolysis is used by the cytosolic enzyme glycerol-3-phosphate dehydrogenase [NAD(+)] to synthesize sn-glycerol 3-phosphate. Second, the mitochondrial outer membrane enzyme glycerol-3-phosphate acyltransferase esterifies an acyl-group to the sn-1 position of sn-glycerol 3-phosphate to form 1-acyl-sn-glycerol 3-phosphate (lysophosphatidic acid or LPA). The next three steps are localized to the endoplasmic reticulum membrane. The enzyme 1-acyl-sn-glycerol-3-phosphate acyltransferase converts LPA into phosphatidic acid (1,2-diacyl-sn-glycerol 3-phosphate) by esterifying an acyl-group to the sn-2 position of the glycerol backbone. Next, magnesium-dependent phosphatidate phosphatase catalyzes the conversion of phosphatidic acid into diacylglycerol. Last, the enzyme diacylglycerol O-acyltransferase synthesizes triacylglycerol from diacylglycerol and a fatty acyl-CoA.

## Reactions
1. NADH + Dihydroxyacetone phosphate + Hydrogen Ion => NAD + Glycerol 3-phosphate; enzyme: Glycerol-3-phosphate dehydrogenase [NAD(+)], cytoplasmic (Gpd1)
2. Octanoyl-CoA + Glycerol 3-phosphate => Coenzyme A + LPA(8:0/0:0); enzyme: Glycerol-3-phosphate acyltransferase 1, mitochondrial (Gpam)
3. Transport: LPA(8:0/0:0) [Mitochondrial Outer Membrane] => LPA(8:0/0:0) [Endoplasmic Reticulum Membrane]
4. LPA(8:0/0:0) + Anteisoheneicosanoyl-CoA => Coenzyme A + PA(8:0/a-21:0); enzyme: 1-acyl-sn-glycerol-3-phosphate acyltransferase beta (Agpat2)
5. Water + PA(8:0/a-21:0) => DG(8:0/a-21:0/0:0) + Phosphate; enzyme: Phosphatidate phosphatase LPIN1 (Lpin1)
6. DG(8:0/a-21:0/0:0) + Isodocosanoyl-CoA => Coenzyme A + TG(8:0/a-21:0/i-22:0); enzyme: Diacylglycerol O-acyltransferase 1 (Dgat1)

## Linked pathways
Glycolysis via Dihydroxyacetone phosphate

## Proteins
Diacylglycerol O-acyltransferase 1 (Dgat1, Q9Z2A7); Glycerol-3-phosphate acyltransferase 1, mitochondrial (Gpam, Q61586); Phosphatidate phosphatase LPIN1 (Lpin1, Q91ZP3); 1-acyl-sn-glycerol-3-phosphate acyltransferase beta (Agpat2, Q8K3K7); Glycerol-3-phosphate dehydrogenase [NAD(+)], cytoplasmic (Gpd1, P13707)

## Metabolites
Anteisoheneicosanoyl-CoA; Coenzyme A; DG(8:0/a-21:0/0:0); Dihydroxyacetone phosphate; Glycerol 3-phosphate; Hydrogen Ion; Isodocosanoyl-CoA; LPA(8:0/0:0); NAD; NADH; Octanoyl-CoA; PA(8:0/a-21:0); Phosphate; TG(8:0/a-21:0/i-22:0); Water

## References
PMID 8944226